AGORA2 Escherichia coli TW06591: Glycerophospholipid metabolism (part 1 of 2)
Organism: Escherichia coli TW06591
190 reactions and 30 genes.

- 14-methyl-hexa-decanoyl-ACP + CoA <=> acyl carrier protein + fa12coa,Anteiso-C17:0 CoA Anteisoheptadecanoyl-CoA in the cytosol. 14-methyl-hexa-decanoyl-ACP[acyl-carrier-protein] transferase (EC 2.3.1.180), encoded by ECTW06591_RS19760 or ECTW06591_RS20100 or ECTW06591_RS28905. MetaNetX MNXR53361.
- 2-methylbutanoyl-CoA(4-) + acyl carrier protein <=> 2-methylbutanoyl-ACP,2-methylbutyryl-ACP + CoA in the cytosol. 2-methylbutanoyl-CoA[acyl-carrier-protein] transferase (EC 2.3.1.180), encoded by ECTW06591_RS28905 or ECTW06591_RS19760 or ECTW06591_RS20100. MetaNetX MNXR53357.
- 12-methyl-tetra-decanoyl-ACP + CoA <=> acyl carrier protein + fa4coa,Anteiso-C15:0 CoA Anteisopentadecanoyl-CoA in the cytosol. 12-methyl-tetra-decanoyl-ACP[acyl-carrier-protein] transferase (EC 2.3.1.180), encoded by ECTW06591_RS19760 or ECTW06591_RS20100 or ECTW06591_RS28905. MetaNetX MNXR53360.
- acyl carrier protein + isobutyryl-CoA(4-) <=> 2-methylpropionyl-ACP,isobutyryl-ACP + CoA in the cytosol. 2-methylpropionyl-CoA[acyl-carrier-protein] transferase (EC 2.3.1.180), encoded by ECTW06591_RS28905 or ECTW06591_RS20100 or ECTW06591_RS19760. MetaNetX MNXR53359.
- 14-methyl-pentadecanoyl-ACP + CoA <=> acyl carrier protein + fa6coa,Iso-C16:0 CoA Isohexadecanoyl-CoA in the cytosol. 14-methyl-pentadecanoyl-ACP[acyl-carrier-protein] transferase (EC 2.3.1.180), encoded by ECTW06591_RS19760 or ECTW06591_RS20100 or ECTW06591_RS28905. MetaNetX MNXR53365.
- 15-methyl-hexa-decanoyl-ACP + CoA <=> acyl carrier protein + fa11coa, Iso-C17:0 CoA Isoheptadecanoyl-CoA in the cytosol. 15-methyl-hexa-decanoyl-ACP[acyl-carrier-protein] transferase (EC 2.3.1.180), encoded by ECTW06591_RS20100 or ECTW06591_RS19760 or ECTW06591_RS28905. MetaNetX MNXR53363.
- 13-methyl-tetra-decanoyl-ACP + CoA <=> acyl carrier protein + fa3coa,Iso-C15:0 CoA Isopentadecanoyl-CoA in the cytosol. 13-methyl-tetra-decanoyl-ACP[acyl-carrier-protein] transferase (EC 2.3.1.180), encoded by ECTW06591_RS28905 or ECTW06591_RS19760 or ECTW06591_RS20100. MetaNetX MNXR53362.
- 12-methyl-tridecanoyl-ACP + CoA <=> acyl carrier protein + fa1coa,Iso-C14:0 CoA Isotetradecanoyl-CoA in the cytosol. 12-methyl-tridecanoyl-ACP[acyl-carrier-protein] transferase (EC 2.3.1.180), encoded by ECTW06591_RS28905 or ECTW06591_RS19760 or ECTW06591_RS20100. MetaNetX MNXR53364.
- acyl carrier protein + Isovaleryl-CoA <=> 3-methylbutanoyl-ACP,isovaleryl-ACP + CoA in the cytosol. 3-methylbutanoyl-CoA[acyl-carrier-protein] transferase (EC 2.3.1.180), encoded by ECTW06591_RS28905 or ECTW06591_RS19760 or ECTW06591_RS20100. MetaNetX MNXR53358.
- CoA + Palmitoyl-ACP (n-C16:0ACP) <=> acyl carrier protein + Palmitoyl-CoA (n-C16:0CoA) in the cytosol. hexadecanoyl-ACP[acyl-carrier-protein] transferase (EC 2.3.1.180), encoded by ECTW06591_RS28905 or ECTW06591_RS19760 or ECTW06591_RS20100. MetaNetX MNXR78083.
- CoA + Octadecanoyl-ACP (n-C18:0ACP) <=> acyl carrier protein + Stearoyl-CoA (n-C18:0CoA) in the cytosol. stearyl-ACP[acyl-carrier-protein] transferase (EC 2.3.1.180), encoded by ECTW06591_RS28905 or ECTW06591_RS20100 or ECTW06591_RS19760. MetaNetX MNXR53368.
- CoA + Myristoyl-ACP (n-C14:0ACP) <=> acyl carrier protein + Tetradecanoyl-CoA (n-C14:0CoA) in the cytosol. tetradecanoyl-ACP[acyl-carrier-protein] transferase (EC 2.3.1.180), encoded by ECTW06591_RS28905 or ECTW06591_RS20100 or ECTW06591_RS19760. MetaNetX MNXR53366.
- 1-tetradecanoyl-sn-glycerol 3-phosphate + Tetradecanoyl-CoA (n-C14:0CoA) => CoA + 1,2-ditetradecanoyl-sn-glycerol 3-phosphate in the cytosol. myristoyl-1-acylglycerol-3-phosphate O-acyltransferase (EC 2.3.1.51), encoded by ECTW06591_RS08285. MetaNetX MNXR94333.
- CTP + H+ + 1,2-ditetradecanoyl-sn-glycerol 3-phosphate => CDP-1,2-ditetradecanoylglycerol + Diphosphate in the cytosol. CDP-diacylglycerol synthetase (n-C14:0) (EC 2.7.7.41), encoded by ECTW06591_RS17935 or ECTW06591_RS00505. MetaNetX MNXR82152.
- CDP-1,2-ditetradecanoylglycerol + H2O => CMP + 2 H+ + 1,2-ditetradecanoyl-sn-glycerol 3-phosphate in the cytosol. CDP-Diacylglycerol pyrophostatase (n-C14:0) (EC 3.6.1.26), encoded by ECTW06591_RS17620. MetaNetX MNXR81884.
- CDP-1,2-ditetradecanoylglycerol + Glycerol 3-phosphate => CMP + H+ + Phosphatidylglycerophosphate (ditetradecanoyl, n-C14:0) in the cytosol. Phosphatidylglycerol synthase (n-C14:0) (EC 2.7.8.5), encoded by ECTW06591_RS17940 or ECTW06591_RS14335. MetaNetX MNXR69693.
- H2O + Phosphatidylglycerophosphate (ditetradecanoyl, n-C14:0) => Phosphatidylglycerol (ditetradecanoyl, n-C14:0) + phosphate in the cytosol. phosphatidylglycerol phosphate phosphatase (n-C14:0) (EC 3.1.3.27), encoded by ECTW06591_RS24095 or ECTW06591_RS18490. MetaNetX MNXR94243.
- 2 Phosphatidylglycerol (ditetradecanoyl, n-C14:0) <=> cardiolipin (tetratetradecanoyl, n-C14:0) + Glycerol in the cytosol. myristoyl-cardiolipin synthase (EC 2.7.8.-), encoded by ECTW06591_RS18980 or ECTW06591_RS21865. MetaNetX MNXR94338.
- 2 Phosphatidylglycerol (dihexadecanoyl, n-C16:0) <=> cardiolipin (tetrahexadecanoyl, n-C16:0) + Glycerol in the cytosol. palmitoyl-cardiolipin synthase (EC 2.7.8.-), encoded by ECTW06591_RS18980 or ECTW06591_RS21865. MetaNetX MNXR80553.
- 2 Phosphatidylglycerol (dioctadecanoyl, n-C18:0) <=> cardiolipin (tetraoctadecanoyl, n-C18:0) + Glycerol in the cytosol. stearoyl-cardiolipin synthase (EC 2.7.8.-), encoded by ECTW06591_RS21865 or ECTW06591_RS18980. MetaNetX MNXR80555.
- 2 Phosphatidylglycerol (12-methyl-tetradecanoyl, anteiso-C15) <=> cardiolipin (12-methyl-tetradecanoyl, anteiso-C15) + Glycerol in the cytosol. anteisopentadecanoyl-cardiolipin synthase (EC 2.7.8.-), encoded by ECTW06591_RS18980 or ECTW06591_RS21865. MetaNetX MNXR80560.
- 2 Phosphatidylglycerol (14-methyl-hexadecanoyl, anteiso-C17) <=> cardiolipin (14-methyl-hexadecanoyl, anteiso-C17) + Glycerol in the cytosol. anteisoheptadecanoyl-cardiolipin synthase (EC 2.7.8.-), encoded by ECTW06591_RS21865 or ECTW06591_RS18980. MetaNetX MNXR80557.
- 2 Phosphatidylglycerol (12-methyltridecanoyl, iso-C14) <=> cardiolipin (12-methyl-tridecanoyl, iso-C14) + Glycerol in the cytosol. isotetradecanoyl-cardiolipin synthase (EC 2.7.8.-), encoded by ECTW06591_RS21865 or ECTW06591_RS18980. MetaNetX MNXR80558.
- 2 Phosphatidylglycerol (13-methyltetradecanoyl, iso-C15) <=> cardiolipin (13-methyl-tetradecanoyl, iso-C15) + Glycerol in the cytosol. isopentadecanoyl-cardiolipin synthase (EC 2.7.8.-), encoded by ECTW06591_RS18980 or ECTW06591_RS21865. MetaNetX MNXR80559.
- 2 Phosphatidylglycerol (14-methylpentadecanoyl, iso-C16) <=> cardiolipin (14-methyl-pentadecanoyl, iso-C16) + Glycerol in the cytosol. isohexadecanoyl-cardiolipin synthase (EC 2.7.8.-), encoded by ECTW06591_RS21865 or ECTW06591_RS18980. MetaNetX MNXR80561.
- 2 Phosphatidylglycerol (15-methyl-hexadecanoyl, iso-C17) <=> cardiolipin (15-methyl-hexadecanoyl, iso-C17) + Glycerol in the cytosol. isoheptadecanoyl-cardiolipin synthase (EC 2.7.8.-), encoded by ECTW06591_RS21865 or ECTW06591_RS18980. MetaNetX MNXR80556.
- Glycerol + NAD+ => glycerone + H+ + NADH in the cytosol. Glycerol dehydrogenase (EC 1.1.1.6), encoded by ECTW06591_RS03730 or ECTW06591_RS23260. MetaNetX MNXR69172.
- ATP + Glycerol => ADP + Glycerol 3-phosphate + H+ in the cytosol. Glycerol Kinase (EC 2.7.1.30), encoded by ECTW06591_RS17660. Rhea 21647; KEGG R00847; MetaNetX MNXR100348.
- Dodecanoyl-ACP (n-C12:0ACP) + Glycerol 3-phosphate => 1-acyl-sn-glycerol 3-phosphate(2-) + acyl carrier protein in the cytosol. glycerol-3-phosphate acyltransferase (C12:0) (EC 2.3.1.15), encoded by ECTW06591_RS03200 or (ECTW06591_RS19770 and ECTW06591_RS08090). MetaNetX MNXR55513.
- 1-acyl-sn-glycerol 3-phosphate(2-) + Dodecanoyl-ACP (n-C12:0ACP) => acyl carrier protein + 1,2-didodecanoyl-sn-glycerol 3-phosphate in the cytosol. 1-tetradecanoyl-sn-glycerol 3-phosphate O-acyltransferase (n-C12:0) (EC 2.3.1.51), encoded by ECTW06591_RS08285. MetaNetX MNXR68311.
- CTP + H+ + 1,2-didodecanoyl-sn-glycerol 3-phosphate => CDP-1,2-didodecanoylglycerol + Diphosphate in the cytosol. CDP-diacylglycerol synthetase (n-C12:0) (EC 2.7.7.41), encoded by ECTW06591_RS17935 or ECTW06591_RS00505. MetaNetX MNXR68647.
- CDP-1,2-didodecanoylglycerol + H2O => CMP + 2 H+ + 1,2-didodecanoyl-sn-glycerol 3-phosphate in the cytosol. CDP-Diacylglycerol pyrophostatase (n-C12:0) (EC 3.6.1.26), encoded by ECTW06591_RS17620. MetaNetX MNXR68488.
- CDP-1,2-didodecanoylglycerol + Glycerol 3-phosphate => CMP + H+ + Phosphatidylglycerophosphate (didodecanoyl, n-C12:0) in the cytosol. Phosphatidylglycerol synthase (n-C12:0) (EC 2.7.8.5), encoded by ECTW06591_RS14335 or ECTW06591_RS17940. MetaNetX MNXR69692.
- H2O + Phosphatidylglycerophosphate (didodecanoyl, n-C12:0) => Phosphatidylglycerol (didodecanoyl, n-C12:0) + phosphate in the cytosol. phosphatidylglycerol phosphate phosphatase (n-C14:0) (EC 3.1.3.27), encoded by ECTW06591_RS24095 or ECTW06591_RS18490. MetaNetX MNXR69680.
- CDP-1,2-didodecanoylglycerol + L-serine => CMP + H+ + phosphatidylserine (didodecanoyl, n-C12:0) in the cytosol. Phosphatidylserine syntase (n-C12:0) (EC 2.7.8.8), encoded by ECTW06591_RS10510. MetaNetX MNXR69812.
- H+ + phosphatidylserine (didodecanoyl, n-C12:0) => CO2 + phosphatidylethanolamine (didodecanoyl, n-C12:0) in the cytosol. Phosphatidylserine decarboxylase (n-C12:0) (EC 4.1.1.65), encoded by ECTW06591_RS02405. MetaNetX MNXR84034.
- 1-acyl-sn-glycerol 3-phosphate(2-) + H2O => laurate + Glycerol 3-phosphate + H+ in the cytosol. Lysophospholipase L1 (2-acylglycerophosphotidate, n-C12:0) (EC 3.1.1.5), encoded by ECTW06591_RS03910. MetaNetX MNXR3269.
- Glycerol 3-phosphate + Myristoyl-ACP (n-C14:0ACP) => 1-tetradecanoyl-sn-glycerol 3-phosphate + acyl carrier protein in the cytosol. glycerol-3-phosphate acyltransferase (C14:0) (EC 2.3.1.15), encoded by ECTW06591_RS03200 or (ECTW06591_RS19770 and ECTW06591_RS08090). MetaNetX MNXR69065.
- 1-tetradecanoyl-sn-glycerol 3-phosphate + Myristoyl-ACP (n-C14:0ACP) => acyl carrier protein + 1,2-ditetradecanoyl-sn-glycerol 3-phosphate in the cytosol. 1-tetradecanoyl-sn-glycerol 3-phosphate O-acyltransferase (n-C14:0) (EC 2.3.1.51), encoded by ECTW06591_RS08285. MetaNetX MNXR81582.
- 1-tetradecanoyl-sn-glycerol 3-phosphate + H2O => Glycerol 3-phosphate + H+ + tetradecanoate (n-C14:0) in the cytosol. Lysophospholipase L1 (2-acylglycerophosphotidate, n-C14:0) (EC 3.1.1.5), encoded by ECTW06591_RS03910. MetaNetX MNXR3270.
- Glycerol 3-phosphate + cis-tetradec-7-enoyl-[acyl-carrier protein] (n-C14:1) => 1-tetradec-7-enoyl-sn-glycerol 3-phosphate + acyl carrier protein in the cytosol. glycerol-3-phosphate acyltransferase (C14:1) (EC 2.3.1.15), encoded by ECTW06591_RS03200 or (ECTW06591_RS19770 and ECTW06591_RS08090). MetaNetX MNXR69066.
- 1-tetradec-7-enoyl-sn-glycerol 3-phosphate + cis-tetradec-7-enoyl-[acyl-carrier protein] (n-C14:1) => acyl carrier protein + 1,2-ditetradec-7-enoyl-sn-glycerol 3-phosphate in the cytosol. 1-tetradec-7-enoyl-sn-glycerol 3-phosphate O-acyltransferase (n-C14:1) (EC 2.3.1.51), encoded by ECTW06591_RS08285. MetaNetX MNXR68313.
- CTP + H+ + 1,2-ditetradec-7-enoyl-sn-glycerol 3-phosphate => CDP-1,2-ditetradec-7-enoylglycerol + Diphosphate in the cytosol. CDP-diacylglycerol synthetase (n-C14:1) (EC 2.7.7.41), encoded by ECTW06591_RS17935 or ECTW06591_RS00505. MetaNetX MNXR68649.
- CDP-1,2-ditetradec-7-enoylglycerol + H2O => CMP + 2 H+ + 1,2-ditetradec-7-enoyl-sn-glycerol 3-phosphate in the cytosol. CDP-Diacylglycerol pyrophostatase (n-C14:1) (EC 3.6.1.26), encoded by ECTW06591_RS17620. MetaNetX MNXR68490.
- CDP-1,2-ditetradec-7-enoylglycerol + Glycerol 3-phosphate => CMP + H+ + Phosphatidylglycerophosphate (ditetradec-7-enoyl, n-C14:1) in the cytosol. Phosphatidylglycerol synthase (n-C14:1) (EC 2.7.8.5), encoded by ECTW06591_RS17940 or ECTW06591_RS14335. MetaNetX MNXR69694.
- H2O + Phosphatidylglycerophosphate (ditetradec-7-enoyl, n-C14:1) => Phosphatidylglycerol (ditetradec-7-enoyl, n-C14:1) + phosphate in the cytosol. phosphatidylglycerol phosphate phosphatase (n-C14:1) (EC 3.1.3.27), encoded by ECTW06591_RS24095 or ECTW06591_RS18490. MetaNetX MNXR94244.
- CDP-1,2-ditetradec-7-enoylglycerol + L-serine => CMP + H+ + phosphatidylserine (ditetradec-7-enoyl, n-C14:1) in the cytosol. Phosphatidylserine syntase (n-C14:1) (EC 2.7.8.8), encoded by ECTW06591_RS10510. MetaNetX MNXR69814.
- H+ + phosphatidylserine (ditetradec-7-enoyl, n-C14:1) => CO2 + phosphatidylethanolamine (ditetradec-7-enoyl, n-C14:1) in the cytosol. Phosphatidylserine decarboxylase (n-C14:1) (EC 4.1.1.65), encoded by ECTW06591_RS02405. MetaNetX MNXR94266.
- 1-tetradec-7-enoyl-sn-glycerol 3-phosphate + H2O => Glycerol 3-phosphate + H+ + tetradecenoate (n-C14:1) in the cytosol. Lysophospholipase L1 (2-acylglycerophosphotidate, n-C14:1) (EC 3.1.1.5), encoded by ECTW06591_RS03910. MetaNetX MNXR69333.
- Glycerol 3-phosphate + Palmitoyl-ACP (n-C16:0ACP) => 1-hexadecanoyl-sn-glycerol 3-phosphate + acyl carrier protein in the cytosol. glycerol-3-phosphate acyltransferase (C16:0) (EC 2.3.1.15), encoded by ECTW06591_RS03200 or (ECTW06591_RS08090 and ECTW06591_RS19770). MetaNetX MNXR69067.
- 1-hexadecanoyl-sn-glycerol 3-phosphate + Palmitoyl-CoA (n-C16:0CoA) => CoA + 1,2-dihexadecanoyl-sn-glycerol 3-phosphate in the cytosol. palmitoyl-1-acylglycerol-3-phosphate O-acyltransferase (EC 2.3.1.51), encoded by ECTW06591_RS08285. MetaNetX MNXR94332.
- CTP + H+ + 1,2-dihexadecanoyl-sn-glycerol 3-phosphate => CDP-1,2-dihexadecanoylglycerol + Diphosphate in the cytosol. CDP-diacylglycerol synthetase (n-C16:0) (EC 2.7.7.41), encoded by ECTW06591_RS17935 or ECTW06591_RS00505. MetaNetX MNXR82153.
- CDP-1,2-dihexadecanoylglycerol + H2O => CMP + 2 H+ + 1,2-dihexadecanoyl-sn-glycerol 3-phosphate in the cytosol. CDP-Diacylglycerol pyrophostatase (n-C16:0) (EC 3.6.1.26), encoded by ECTW06591_RS17620. MetaNetX MNXR81885.
- CDP-1,2-dihexadecanoylglycerol + Glycerol 3-phosphate => CMP + H+ + Phosphatidylglycerophosphate (dihexadecanoyl, n-C16:0) in the cytosol. Phosphatidylglycerol synthase (n-C16:0) (EC 2.7.8.5), encoded by ECTW06591_RS14335 or ECTW06591_RS17940. MetaNetX MNXR69695.
- H2O + Phosphatidylglycerophosphate (dihexadecanoyl, n-C16:0) => Phosphatidylglycerol (dihexadecanoyl, n-C16:0) + phosphate in the cytosol. phosphatidylglycerol phosphate phosphatase (n-C16:0) (EC 3.1.3.27), encoded by ECTW06591_RS24095 or ECTW06591_RS18490. MetaNetX MNXR69683.
- CDP-1,2-dihexadecanoylglycerol + L-serine => CMP + H+ + phosphatidylserine (dihexadecanoyl, n-C16:0) in the cytosol. Phosphatidylserine syntase (n-C16:0) (EC 2.7.8.8), encoded by ECTW06591_RS10510. MetaNetX MNXR69815.
- H+ + phosphatidylserine (dihexadecanoyl, n-C16:0) => CO2 + phosphatidylethanolamine (dihexadecanoyl, n-C16:0) in the cytosol. Phosphatidylserine decarboxylase (n-C16:0) (EC 4.1.1.65), encoded by ECTW06591_RS02405. MetaNetX MNXR69804.
- 1-hexadecanoyl-sn-glycerol 3-phosphate + Palmitoyl-ACP (n-C16:0ACP) => acyl carrier protein + 1,2-dihexadecanoyl-sn-glycerol 3-phosphate in the cytosol. 1-hexadecanoyl-sn-glycerol 3-phosphate O-acyltransferase (n-C16:0) (EC 2.3.1.51), encoded by ECTW06591_RS08285. MetaNetX MNXR81583.
- 1-hexadecanoyl-sn-glycerol 3-phosphate + H2O => Glycerol 3-phosphate + H+ + Hexadecanoate (n-C16:0) in the cytosol. Lysophospholipase L1 (2-acylglycerophosphotidate, n-C16:0) (EC 3.1.1.5), encoded by ECTW06591_RS03910. MetaNetX MNXR69334.
- Glycerol 3-phosphate + cis-hexadec-9-enoyl-[acyl-carrier protein] (n-C16:1) => 1-hexadec-9-enoyl-sn-glycerol 3-phosphate + acyl carrier protein in the cytosol. glycerol-3-phosphate acyltransferase (C16:1) (EC 2.3.1.15), encoded by ECTW06591_RS03200 or (ECTW06591_RS19770 and ECTW06591_RS08090). MetaNetX MNXR82925.
- 1-hexadec-9-enoyl-sn-glycerol 3-phosphate + cis-hexadec-9-enoyl-[acyl-carrier protein] (n-C16:1) => acyl carrier protein + 1,2-dihexadec-9-enoyl-sn-glycerol 3-phosphate in the cytosol. 1-hexadec-7-enoyl-sn-glycerol 3-phosphate O-acyltransferase (n-C16:1) (EC 2.3.1.51), encoded by ECTW06591_RS08285. MetaNetX MNXR81585.
- CTP + H+ + 1,2-dihexadec-9-enoyl-sn-glycerol 3-phosphate => CDP-1,2-dihexadec-9-enoylglycerol + Diphosphate in the cytosol. CDP-diacylglycerol synthetase (n-C16:1) (EC 2.7.7.41), encoded by ECTW06591_RS17935 or ECTW06591_RS00505. MetaNetX MNXR68652.
- CDP-1,2-dihexadec-9-enoylglycerol + H2O => CMP + 2 H+ + 1,2-dihexadec-9-enoyl-sn-glycerol 3-phosphate in the cytosol. CDP-Diacylglycerol pyrophostatase (n-C16:1) (EC 3.6.1.26), encoded by ECTW06591_RS17620. MetaNetX MNXR68493.
- CDP-1,2-dihexadec-9-enoylglycerol + Glycerol 3-phosphate => CMP + H+ + Phosphatidylglycerophosphate (dihexadec-9-enoyl, n-C16:1) in the cytosol. Phosphatidylglycerol synthase (n-C16:1) (EC 2.7.8.5), encoded by ECTW06591_RS17940 or ECTW06591_RS14335. MetaNetX MNXR69697.
- H2O + Phosphatidylglycerophosphate (dihexadec-9-enoyl, n-C16:1) => Phosphatidylglycerol (dihexadec-9-enoyl, n-C16:1) + phosphate in the cytosol. phosphatidylglycerol phosphate phosphatase (n-C16:1) (EC 3.1.3.27), encoded by ECTW06591_RS24095 or ECTW06591_RS18490. MetaNetX MNXR69685.
- CDP-1,2-dihexadec-9-enoylglycerol + L-serine => CMP + H+ + phosphatidylserine (dihexadec-9-enoyl, n-C16:1) in the cytosol. Phosphatidylserine syntase (n-C16:1) (EC 2.7.8.8), encoded by ECTW06591_RS10510. MetaNetX MNXR69816.
- H+ + phosphatidylserine (dihexadec-9-enoyl, n-C16:1) => CO2 + phosphatidylethanolamine (dihexadec-9enoyl, n-C16:1) in the cytosol. Phosphatidylserine decarboxylase (n-C16:1) (EC 4.1.1.65), encoded by ECTW06591_RS02405. MetaNetX MNXR84036.
- 1-hexadec-9-enoyl-sn-glycerol 3-phosphate + H2O => Glycerol 3-phosphate + H+ + Hexadecenoate (n-C16:1) in the cytosol. Lysophospholipase L1 (2-acylglycerophosphotidate, n-C16:1) (EC 3.1.1.5), encoded by ECTW06591_RS03910. MetaNetX MNXR80380.
- Glycerol 3-phosphate + Octadecanoyl-ACP (n-C18:0ACP) => 1-octadecanoyl-sn-glycerol 3-phosphate + acyl carrier protein in the cytosol. glycerol-3-phosphate acyltransferase (C18:0) (EC 2.3.1.15), encoded by ECTW06591_RS03200 or (ECTW06591_RS19770 and ECTW06591_RS08090). MetaNetX MNXR82926.
- 1-octadecanoyl-sn-glycerol 3-phosphate + Stearoyl-CoA (n-C18:0CoA) => CoA + 1,2-dioctadecanoyl-sn-glycerol 3-phosphate in the cytosol. stearoyl-1-acylglycerol-3-phosphate O-acyltransferase (EC 2.3.1.51), encoded by ECTW06591_RS08285. MetaNetX MNXR94334.
- CTP + H+ + 1,2-dioctadecanoyl-sn-glycerol 3-phosphate => CDP-1,2-dioctadecanoylglycerol + Diphosphate in the cytosol. CDP-diacylglycerol synthetase (n-C18:0) (EC 2.7.7.41), encoded by ECTW06591_RS00505 or ECTW06591_RS17935. MetaNetX MNXR82154.
- CDP-1,2-dioctadecanoylglycerol + H2O => CMP + 2 H+ + 1,2-dioctadecanoyl-sn-glycerol 3-phosphate in the cytosol. CDP-Diacylglycerol pyrophostatase (n-C18:0) (EC 3.6.1.26), encoded by ECTW06591_RS17620. MetaNetX MNXR81886.
- CDP-1,2-dioctadecanoylglycerol + Glycerol 3-phosphate => CMP + H+ + Phosphatidylglycerophosphate (dioctadecanoyl, n-C18:0) in the cytosol. Phosphatidylglycerol synthase (n-C18:0) (EC 2.7.8.5), encoded by ECTW06591_RS14335 or ECTW06591_RS17940. MetaNetX MNXR69698.
- H2O + Phosphatidylglycerophosphate (dioctadecanoyl, n-C18:0) => Phosphatidylglycerol (dioctadecanoyl, n-C18:0) + phosphate in the cytosol. phosphatidylglycerol phosphate phosphatase (n-C18:0) (EC 3.1.3.27), encoded by ECTW06591_RS24095 or ECTW06591_RS18490. MetaNetX MNXR69686.
- CDP-1,2-dioctadecanoylglycerol + L-serine => CMP + H+ + phosphatidylserine (dioctadecanoyl, n-C18:0) in the cytosol. Phosphatidylserine syntase (n-C18:0) (EC 2.7.8.8), encoded by ECTW06591_RS10510. MetaNetX MNXR69817.
- H+ + phosphatidylserine (dioctadecanoyl, n-C18:0) => CO2 + phosphatidylethanolamine (dioctadecanoyl, n-C18:0) in the cytosol. Phosphatidylserine decarboxylase (n-C18:0) (EC 4.1.1.65), encoded by ECTW06591_RS02405. MetaNetX MNXR69806.
- 1-octadecanoyl-sn-glycerol 3-phosphate + Octadecanoyl-ACP (n-C18:0ACP) => acyl carrier protein + 1,2-dioctadecanoyl-sn-glycerol 3-phosphate in the cytosol. 1-octadecanoyl-sn-glycerol 3-phosphate O-acyltransferase (n-C18:0) (EC 2.3.1.51), encoded by ECTW06591_RS08285. MetaNetX MNXR81586.
- 1-octadecanoyl-sn-glycerol 3-phosphate + H2O => Glycerol 3-phosphate + H+ + octadecanoate (n-C18:0) in the cytosol. Lysophospholipase L1 (2-acylglycerophosphotidate, n-C18:0) (EC 3.1.1.5), encoded by ECTW06591_RS03910. MetaNetX MNXR69336.
- Glycerol 3-phosphate + cis-octadec-11-enoyl-[acyl-carrier protein] (n-C18:1) => 1-octadec-11-enoyl-sn-glycerol 3-phosphate + acyl carrier protein in the cytosol. glycerol-3-phosphate acyltransferase (C18:1) (EC 2.3.1.15), encoded by ECTW06591_RS03200 or (ECTW06591_RS08090 and ECTW06591_RS19770). MetaNetX MNXR82928.
- 1-octadec-11-enoyl-sn-glycerol 3-phosphate + cis-octadec-11-enoyl-[acyl-carrier protein] (n-C18:1) => acyl carrier protein + 1,2-dioctadec-11-enoyl-sn-glycerol 3-phosphate in the cytosol. 1-octadec-7-enoyl-sn-glycerol 3-phosphate O-acyltransferase (n-C18:1) (EC 2.3.1.51), encoded by ECTW06591_RS08285. MetaNetX MNXR81588.
- CTP + H+ + 1,2-dioctadec-11-enoyl-sn-glycerol 3-phosphate => CDP-1,2-dioctadec-11-enoylglycerol + Diphosphate in the cytosol. CDP-diacylglycerol synthetase (n-C18:1) (EC 2.7.7.41), encoded by ECTW06591_RS17935 or ECTW06591_RS00505. MetaNetX MNXR68654.
- CDP-1,2-dioctadec-11-enoylglycerol + H2O => CMP + 2 H+ + 1,2-dioctadec-11-enoyl-sn-glycerol 3-phosphate in the cytosol. CDP-Diacylglycerol pyrophostatase (n-C18:1) (EC 3.6.1.26), encoded by ECTW06591_RS17620. MetaNetX MNXR68495.
- CDP-1,2-dioctadec-11-enoylglycerol + Glycerol 3-phosphate => CMP + H+ + Phosphatidylglycerophosphate (dioctadec-11-enoyl, n-C18:1) in the cytosol. Phosphatidylglycerol synthase (n-C18:1) (EC 2.7.8.5), encoded by ECTW06591_RS14335 or ECTW06591_RS17940. MetaNetX MNXR69699.
- H2O + Phosphatidylglycerophosphate (dioctadec-11-enoyl, n-C18:1) => Phosphatidylglycerol (dioctadec-11-enoyl, n-C18:1) + phosphate in the cytosol. phosphatidylglycerol phosphate phosphatase (n-C18:1) (EC 3.1.3.27), encoded by ECTW06591_RS24095 or ECTW06591_RS18490. MetaNetX MNXR69687.
- CDP-1,2-dioctadec-11-enoylglycerol + L-serine => CMP + H+ + phosphatidylserine (dioctadec-11-enoyl, n-C18:1) in the cytosol. Phosphatidylserine syntase (n-C18:1) (EC 2.7.8.8), encoded by ECTW06591_RS10510. MetaNetX MNXR69818.
- H+ + phosphatidylserine (dioctadec-11-enoyl, n-C18:1) => CO2 + phosphatidylethanolamine (dioctadec-11-enoyl, n-C18:1) in the cytosol. Phosphatidylserine decarboxylase (n-C18:1) (EC 4.1.1.65), encoded by ECTW06591_RS02405. MetaNetX MNXR69807.
- 1-octadec-11-enoyl-sn-glycerol 3-phosphate + H2O => Glycerol 3-phosphate + H+ + octadecenoate (n-C18:1) in the cytosol. Lysophospholipase L1 (2-acylglycerophosphotidate, n-C18:1) (EC 3.1.1.5), encoded by ECTW06591_RS03910. MetaNetX MNXR69337.
- fa4coa,Anteiso-C15:0 CoA Anteisopentadecanoyl-CoA + Glycerol 3-phosphate + H+ => 1-anteisopentadecanoyl-sn-glycerol 3-phosphate (12-methyl-tetradecanoyl, anteiso-C15) + CoA in the cytosol. anteisopentadecanoyl-glycerol-3-phosphate O-acyltransferase (EC 2.3.1.15), encoded by ECTW06591_RS03200 or (ECTW06591_RS19770 and ECTW06591_RS08090). MetaNetX MNXR28666.
- 1-anteisopentadecanoyl-sn-glycerol 3-phosphate (12-methyl-tetradecanoyl, anteiso-C15) + fa4coa,Anteiso-C15:0 CoA Anteisopentadecanoyl-CoA => CoA + H+ + 1,2-dianteisopentadecanoyl-sn-glycerol 3-phosphate (12-methyl-tetradecanoyl, anteiso-C15) in the cytosol. anteisopentadecanoyl-1-acylglycerol-3-phosphate O-acyltransferase (EC 2.3.1.51), encoded by ECTW06591_RS08285. MetaNetX MNXR28675.
- CTP + H+ + 1,2-dianteisopentadecanoyl-sn-glycerol 3-phosphate (12-methyl-tetradecanoyl, anteiso-C15) => CDP-1,2-dianteisopentadecanoylglycerol (12-methyl-tetradecanoyl, anteiso-C15) + Diphosphate in the cytosol. anteisopentadecanoyl-phosphatidate cytidylyltransferase (EC 2.7.7.41), encoded by ECTW06591_RS00505 or ECTW06591_RS17935. MetaNetX MNXR80505.
- CDP-1,2-dianteisopentadecanoylglycerol (12-methyl-tetradecanoyl, anteiso-C15) + Glycerol 3-phosphate => CMP + H+ + Phosphatidylglycerophosphate (12-methyl-tetradecanoyl, anteiso-C15) in the cytosol. anteisopentadecanoyl-CDPdiacylglycerolsn-glycerol-3-phosphate 3-phosphatidyltransferase (EC 2.7.8.5), encoded by ECTW06591_RS17940 or ECTW06591_RS14335. MetaNetX MNXR28720.
- H2O + Phosphatidylglycerophosphate (12-methyl-tetradecanoyl, anteiso-C15) => Phosphatidylglycerol (12-methyl-tetradecanoyl, anteiso-C15) + phosphate in the cytosol. anteisopentadecanoyl-Phosphatidylglycerophosphate phosphohydrolase (EC 3.1.3.27), encoded by ECTW06591_RS24095 or ECTW06591_RS18490. MetaNetX MNXR28726.
- CDP-1,2-dianteisopentadecanoylglycerol (12-methyl-tetradecanoyl, anteiso-C15) + L-serine => CMP + H+ + Phosphatidylserine (12-methyl-tetradecanoyl, anteiso-C15) in the cytosol. anteisopentadecanoyl-CDPdiacylglycerol-serine O-phosphatidyltransferase (EC 2.7.8.8), encoded by ECTW06591_RS10510. MetaNetX MNXR28687.
- H+ + Phosphatidylserine (12-methyl-tetradecanoyl, anteiso-C15) => CO2 + Phosphatidylethanolamine (12-methyl-tetradecanoyl, anteiso-C15) in the cytosol. anteisopentadecanoyl-phosphatidylserine decarboxylase (EC 4.1.1.65), encoded by ECTW06591_RS02405. MetaNetX MNXR28693.
- fa12coa,Anteiso-C17:0 CoA Anteisoheptadecanoyl-CoA + Glycerol 3-phosphate => 1-anteisoheptadecanoyl-sn-glycerol 3-phosphate (14-methyl-hexadecanoyl, anteiso-C17) + CoA in the cytosol. anteisoheptadecanoyl-glycerol-3-phosphate O-acyltransferase (EC 2.3.1.15), encoded by ECTW06591_RS03200 or (ECTW06591_RS08090 and ECTW06591_RS19770). MetaNetX MNXR28663.
- 1-anteisoheptadecanoyl-sn-glycerol 3-phosphate (14-methyl-hexadecanoyl, anteiso-C17) + fa12coa,Anteiso-C17:0 CoA Anteisoheptadecanoyl-CoA => CoA + 1,2-dianteisoheptadecanoyl-sn-glycerol 3-phosphate (14-methyl-hexadecanoyl, anteiso-C17) in the cytosol. anteisoheptadecanoyl-1-acylglycerol-3-phosphate O-acyltransferase (EC 2.3.1.51), encoded by ECTW06591_RS08285. MetaNetX MNXR28671.